A KEGG organism pathway
Organism: Wolbachia endosymbiont of Ostrinia scapulalis (Prokaryotes > Bacteria > Alphaproteobacteria > Wolbachia)
Genes are placed on KEGG's reference pathway by orthology. The organism may not use every step.

[Reactions]
* L-Methionine => S-Adenosyl-L-methionine. Orthophosphate + Diphosphate + S-Adenosyl-L-methionine <=> ATP + L-Methionine + H2O (R00177, EC 2.5.1.6). Catalysed by S-adenosylmethionine synthetase: metK (M1L26_000320).
* L-Aspartate => 4-Phospho-L-aspartate. ATP + L-Aspartate <=> ADP + 4-Phospho-L-aspartate (R00480, EC 2.7.2.4). Catalysed by aspartate kinase: M1L26_000072.
* 4-Phospho-L-aspartate => L-Aspartate 4-semialdehyde. L-Aspartate 4-semialdehyde + Orthophosphate + NADP+ <=> 4-Phospho-L-aspartate + NADPH + H+ (R02291, EC 1.2.1.11). Catalysed by aspartate-semialdehyde dehydrogenase: M1L26_001062.
* L-Cystathionine => L-Homocysteine. L-Cystathionine + H2O <=> L-Homocysteine + Ammonia + Pyruvate (R01286, EC 4.4.1.13). Catalysed by cysteine-S-conjugate beta-lyase: metC (M1L26_000500).
* (S)-2-Aminobutanoate => gamma-L-Glutamyl-L-2-aminobutyrate. ATP + L-Glutamate + (S)-2-Aminobutanoate <=> ADP + Orthophosphate + gamma-L-Glutamyl-L-2-aminobutyrate (R10993, EC 6.3.2.2). Catalysed by glutamate---cysteine ligase: gshA (M1L26_001094).
* gamma-L-Glutamyl-L-2-aminobutyrate => Ophthalmate. ATP + gamma-L-Glutamyl-L-2-aminobutyrate + Glycine <=> ADP + Orthophosphate + Ophthalmate (R10994, EC 6.3.2.3). Catalysed by glutathione synthase: gshB (M1L26_000069).
* L-Cysteine <=> Pyruvate. L-Cysteine + H2O <=> Hydrogen sulfide + Pyruvate + Ammonia (R00782, EC 4.4.1.13). Catalysed by cysteine-S-conjugate beta-lyase: metC.
* 3-Sulfino-L-alanine => 3-Sulfinylpyruvate. 3-Sulfino-L-alanine + 2-Oxoglutarate <=> 3-Sulfinylpyruvate + L-Glutamate (R02619, EC 2.6.1.1). Catalysed by aspartate aminotransferase: M1L26_000002.
* L-Cysteine <=> Mercaptopyruvate. L-Cysteine + 2-Oxoglutarate <=> Mercaptopyruvate + Glutamate (R00896, EC 2.6.1.1). Catalysed by aspartate aminotransferase: M1L26_000002.
* L-Cysteate <=> 3-Sulfopyruvate. L-Cysteate + 2-Oxoglutarate <=> 3-Sulfopyruvate + L-Glutamate (R02433, EC 2.6.1.1). Catalysed by aspartate aminotransferase: M1L26_000002.
* L-Cystine => Thiocysteine. L-Cystine + H2O <=> Pyruvate + Ammonia + Thiocysteine (R02408, EC 4.4.1.13). Catalysed by cysteine-S-conjugate beta-lyase: metC.
* (2R)-3-Sulfolactate <=> 3-Sulfopyruvate. (2R)-3-Sulfolactate + NAD+ <=> 3-Sulfopyruvate + NADH + H+ (R07136, EC 1.1.1.37). Catalysed by malate dehydrogenase: mdh (M1L26_000183).

This pathway is Cysteine and methionine metabolism - Wolbachia endosymbiont of Ostrinia scapulalis.
KEGG pathway wek00270
Class: Metabolism > Amino acid metabolism
